One subsystem of Skeletal Muscle ['T1(81461)'] (ACabbia/tissueModels-distance), a genome-scale metabolic model of an organism or community that the file does not name: 11 reactions and 10 genes.
The model file names no subsystems; reactions are grouped by the subsystem or pathway that their identifiers have in BiGG, VMH, KEGG or MetaCyc, so a group may be only a fragment of its pathway.

1. NAD nucleosidase,extracellular, EC 3.2.2.5, 3.2.2.6, 3.5.1.-
   water + NAD(1-) => ADP-D-ribose(2-) + proton + nicotinamide  (extracellular space)
   Genes: HGNC:1667

2. NADP nucleosidase,extracellular, EC 3.2.2.6
   water + NADP(3-) => ADP-D-ribose 2'-phosphate(4-) + proton + nicotinamide  (extracellular space)
   Genes: HGNC:1667

3. purine-nucleoside phosphorylase, EC 2.4.2, 2.4.2.1
   hydrogenphosphate + N-ribosylnicotinamide <=> proton + nicotinamide + alpha-D-ribose 1-phosphate(2-)  (cytoplasm)
   Genes: HGNC:7892

4. NMN synthetase, EC 2.4.2.12
   proton + nicotinamide + 5-O-phosphonato-alpha-D-ribofuranosyl diphosphate(5-) => NMN(-) + diphosphate(3-)  (cytoplasm)
   Genes: HGNC:30092

5. Nicotinamide-D-ribonucleotide amidohydrolase Nicotinate and nicotinamide metabolism EC:3.5.1.42
   water + NMN(-) <=> ammonium + nicotinate D-ribonucleotide(2-)  (cytoplasm)

6. Nicotinate D-ribonucleotide phosphohydrolase, EC 3.1.3.-, 3.1.3.5
   water + nicotinate D-ribonucleotide(2-) => D-ribosylnicotinate + hydrogenphosphate  (cytoplasm)
   Genes: HGNC:17144 or HGNC:17818 or HGNC:17820 or HGNC:8021 or HGNC:8022

7. Nicotinate D-ribonucleotide synthase (ATP), EC 2.7.1.173
   ATP(4-) + D-ribosylnicotinate => ADP(3-) + proton + nicotinate D-ribonucleotide(2-)  (cytoplasm)

8. Deamino-NAD+ nucleotidohydrolase Nicotinate and nicotinamide metabolism EC:3.6.1.9
   deamido-NAD(+) + water <=> AMP(2-) + 2 proton + nicotinate D-ribonucleotide(2-)  (cytoplasm)

9. Nicotinamide N-methyltransferase, EC 2.1.1.1
   S-adenosyl-L-methionine + nicotinamide => 1-methylnicotinamide + S-adenosyl-L-homocysteine  (cytoplasm)
   Genes: HGNC:7861

10. nucleotide phosphatase, EC 2.4.2.1
   proton + nicotinic acid + alpha-D-ribose 1-phosphate(2-) => D-ribosylnicotinate + hydrogenphosphate  (cytoplasm)
   Genes: HGNC:7892

11. NAD(P) transhydrogenase, EC 1.6.1.2, 1.6.1.5
   proton [cytoplasm] + NADH(2-) [mitochondrion] + NADP(3-) [mitochondrion] => proton [mitochondrion] + NAD(1-) [mitochondrion] + NADPH(4-) [mitochondrion]
   Genes: HGNC:7863

Genes: HGNC:1667, HGNC:30092, HGNC:7861, HGNC:7892, HGNC:17144, HGNC:17818, HGNC:17820, HGNC:8021, HGNC:8022, HGNC:7863

Subsystem: NAD Metabolism